Pathway: Pyruvate metabolism - Synechococcus sp. CBW1002
KEGG pathway synz00620
Organism: Synechococcus sp. CBW1002 (Prokaryotes > Bacteria > Cyanobacteriota > Synechococcus)
Derived from the reference map by orthology, which does not show that the pathway is active here.
Only part of this genome's gene assignments is listed here.
Class: Metabolism > Carbohydrate metabolism

Pyruvate oxidation, pyruvate => acetyl-CoA (module M00307, complete in this genome):
(1) Pyruvate + Thiamin diphosphate => 2-(alpha-Hydroxyethyl)thiamine diphosphate. Pyruvate + Thiamin diphosphate <=> 2-(alpha-Hydroxyethyl)thiamine diphosphate + CO2 (R00014, EC 1.2.4.1). Catalysed by pyruvate dehydrogenase E1 component subunit alpha: pdhA (H8F24_10440).
(2) 2-(alpha-Hydroxyethyl)thiamine diphosphate + Enzyme N6-(lipoyl)lysine <=> [Dihydrolipoyllysine-residue acetyltransferase] S-acetyldihydrolipoyllysine + Thiamin diphosphate (R03270, EC 1.2.4.1). Catalysed by pyruvate dehydrogenase E1 component subunit alpha: pdhA.
(3) [Dihydrolipoyllysine-residue acetyltransferase] S-acetyldihydrolipoyllysine <=> Acetyl-CoA + Enzyme N6-(dihydrolipoyl)lysine. Reaction R02569.
* Alternative to steps 1-3: Pyruvate => Acetyl-CoA. Pyruvate + CoA + NAD+ <=> Acetyl-CoA + CO2 + NADH + H+ (R00209, EC 1.2.1.104). Catalysed by pyruvate dehydrogenase E1 component subunit alpha: pdhA; dihydrolipoyl dehydrogenase: lpdA (H8F24_10115). Alternatively: 2 Reduced ferredoxin + Acetyl-CoA + CO2 + 2 H+ <=> 2 Oxidized ferredoxin + Pyruvate + CoA (R01196, EC 1.2.7.1). Catalysed by pyruvate-ferredoxin/flavodoxin oxidoreductase: nifJ (H8F24_10955). Alternatively: Pyruvate + CoA + Oxidized flavodoxin <=> Acetyl-CoA + CO2 + Reduced flavodoxin (R10866, EC 1.2.8.1). Catalysed by pyruvate-ferredoxin/flavodoxin oxidoreductase: nifJ.
(4) Enzyme N6-(dihydrolipoyl)lysine <=> Enzyme N6-(lipoyl)lysine. Enzyme N6-(dihydrolipoyl)lysine + NAD+ <=> Enzyme N6-(lipoyl)lysine + NADH + H+ (R07618, EC 1.8.1.4). Catalysed by dihydrolipoyl dehydrogenase: lpdA.

Further reactions:
* Phosphoenolpyruvate => Oxaloacetate. Orthophosphate + Oxaloacetate <=> H2O + Phosphoenolpyruvate + CO2 (R00345, EC 4.1.1.31). Catalysed by phosphoenolpyruvate carboxylase: ppc (H8F24_08480).
* Pyruvate <=> Phosphoenolpyruvate. ATP + Pyruvate + H2O <=> AMP + Phosphoenolpyruvate + Orthophosphate (R00199, EC 2.7.9.2). Catalysed by pyruvate, water dikinase: ppsA (H8F24_00230).
* Phosphoenolpyruvate => Pyruvate. ATP + Pyruvate <=> ADP + Phosphoenolpyruvate (R00200, EC 2.7.1.40). Catalysed by pyruvate kinase: pyk (H8F24_16560).
* Acetyl phosphate => Acetate. Acetyl phosphate + H2O <=> Acetate + Orthophosphate (R00317, EC 3.6.1.7). Catalysed by acylphosphatase: H8F24_11280.
* Acetate <=> Acetyl adenylate. ATP + Acetate <=> Diphosphate + Acetyl adenylate (R00316, EC 6.2.1.1). Catalysed by acetyl-CoA synthetase: acs (H8F24_15010).
* Acetyl adenylate <=> Acetyl-CoA. Acetyl adenylate + CoA <=> AMP + Acetyl-CoA (R00236, EC 6.2.1.1). Catalysed by acetyl-CoA synthetase: acs.
* Acetyl-CoA => Malonyl-CoA. ATP + Acetyl-CoA + HCO3- <=> ADP + Orthophosphate + Malonyl-CoA (R00742, EC 6.4.1.2). Catalysed by acetyl-CoA carboxylase, biotin carboxylase subunit: accC (H8F24_09535); acetyl-CoA carboxylase biotin carboxyl carrier protein: accB (H8F24_05230).
* Phosphoenolpyruvate => Pyruvate. Nucleoside triphosphate + Pyruvate <=> NDP + Phosphoenolpyruvate (R02320, EC 2.7.1.40). Catalysed by pyruvate kinase: pyk.
* (S)-Malate <=> Fumarate. (S)-Malate <=> Fumarate + H2O (R01082, EC 4.2.1.2). Catalysed by fumarate hydratase, class II: fumC (H8F24_17220).
* Ethanol <=> Acetaldehyde. Ethanol + NADP+ <=> Acetaldehyde + NADPH + H+ (R00746, EC 1.1.1.2). Catalysed by alcohol/geraniol dehydrogenase (NADP+): H8F24_11655.
* Ethanol <=> Acetaldehyde. Ethanol + NAD+ <=> Acetaldehyde + NADH + H+ (R00754, EC 1.1.1.1). Catalysed by S-(hydroxymethyl)glutathione dehydrogenase / alcohol dehydrogenase: H8F24_04455.
* (R)-S-Lactoylglutathione => (R)-Lactate. (R)-S-Lactoylglutathione + H2O <=> Glutathione + (R)-Lactate (R01736, EC 3.1.2.6). Catalysed by hydroxyacylglutathione hydrolase: gloB (H8F24_18890).
* (R)-S-Lactoylglutathione <=> Methylglyoxal. (R)-S-Lactoylglutathione <=> Glutathione + Methylglyoxal (R02530, EC 4.4.1.5). Catalysed by lactoylglutathione lyase: gloA (H8F24_03215).

Modules complete in this genome:
* Pyruvate oxidation, pyruvate => acetyl-CoA (M00307)
